Valine, leucine and isoleucine degradation in Staphylococcus aureus (strain TW20 / 0582)
Subsystem of Path2Models BMID000000142625, a genome-scale metabolic model of Staphylococcus aureus (strain TW20 / 0582). It holds 18 reactions and 16 genes.
The model assigns no subsystems; reactions are grouped by the KEGG pathway of their KEGG reaction, so a group may be only a fragment of its pathway. Arrows are two-way because the pipeline did not curate directions.

1. acetyl-CoA:acetoacetyl-CoA C-acetyltransferase (thioester-hydrolysing, carboxymethyl-forming) (MNXR2982_i), EC 2.3.3.10, 4.1.3.5
   H(+) + CoA + (3S)-3-hydroxy-3-methylglutaryl-CoA(5-) ⇌ acetoacetyl-CoA(4-) + H2O + acetyl-CoA(4-)  (intracellular)
   Genes: SATW20_26680

2. Acetyl-CoA:acetyl-CoA C-acetyltransferase (MNXR341_i), EC 2.3.1.16, 2.3.1.9
   CoA + acetoacetyl-CoA(4-) ⇌ 2 acetyl-CoA(4-)  (intracellular)
   Genes: SATW20_04220 or SATW20_06450

3. R07599 (MNXR60443_i), EC 1.2.4.4
   2 H(+) + 3-methyl-2-oxobutanoate + Thiamine diphosphate ⇌ CO(2) + 2-Methyl-1-hydroxypropyl-TPP  (intracellular)
   Genes: SATW20_15130 or SATW20_15140

4. R07600 (MNXR60444_i), EC 1.2.4.4
   H(+) + [Dihydrolipoyllysine-residue (2-methylpropanoyl)transferase] S-(2-methylpropanoyl)dihydrolipoyllysine + Thiamine diphosphate ⇌ 2-Methyl-1-hydroxypropyl-TPP + Enzyme N6-(lipoyl)lysine  (intracellular)
   Genes: SATW20_15130 or SATW20_15140

5. enzyme N6-(dihydrolipoyl)lysine:NAD+ oxidoreductase (MNXR60456_i), EC 1.8.1.4
   H(+) + NADH(2-) + Enzyme N6-(lipoyl)lysine ⇌ dihydrolipoylprotein + NAD(+)  (intracellular)
   Genes: SATW20_10910 or SATW20_15150 or SATW20_12830 or SATW20_12840 or SATW20_14130 or SATW20_14140 or SATW20_15120 or SATW20_15130 or SATW20_15140 or SATW20_10880 or SATW20_10890 or SATW20_10900

6. (S)-2-methylbutanoyl-CoA:enzyme N6-(dihydrolipoyl)lysine S-(2-methylbutanoyl)transferase (MNXR59455_i), EC 2.3.1.168
   dihydrolipoylprotein + 2-methylbutanoyl-CoA ⇌ CoA + [Dihydrolipoyllysine-residue (2-methylpropanoyl)transferase] S-(2-methylbutanoyl)dihydrolipoyllysine  (intracellular)
   Genes: SATW20_15120 or SATW20_10910 or SATW20_15130 or SATW20_15140 or SATW20_15150

7. R07604 (MNXR60448_i), EC 1.2.4.4
   H(+) + [Dihydrolipoyllysine-residue (2-methylpropanoyl)transferase] S-(2-methylbutanoyl)dihydrolipoyllysine + Thiamine diphosphate ⇌ 2-Methyl-1-hydroxybutyl-TPP + Enzyme N6-(lipoyl)lysine  (intracellular)
   Genes: SATW20_15130 or SATW20_15140 or SATW20_10910 or SATW20_15120 or SATW20_15150

8. R07603 (MNXR60447_i), EC 1.2.4.4
   2 H(+) + (S)-3-methyl-2-oxovalerate + Thiamine diphosphate ⇌ CO(2) + 2-Methyl-1-hydroxybutyl-TPP  (intracellular)
   Genes: SATW20_15130 or SATW20_15140 or SATW20_10910 or SATW20_15120 or SATW20_15150

9. R07601 (MNXR60445_i), EC 1.2.4.4
   2 H(+) + 4-methyl-2-oxopentanoate + Thiamine diphosphate ⇌ CO(2) + 3-Methyl-1-hydroxybutyl-TPP  (intracellular)
   Genes: SATW20_15130 or SATW20_15140

10. R07602 (MNXR60446_i), EC 1.2.4.4
   H(+) + [Dihydrolipoyllysine-residue (2-methylpropanoyl)transferase] S-(3-methylbutanoyl)dihydrolipoyllysine + Thiamine diphosphate ⇌ 3-Methyl-1-hydroxybutyl-TPP + Enzyme N6-(lipoyl)lysine  (intracellular)
   Genes: SATW20_15130 or SATW20_15140

11. 2-methylpropanoyl-CoA:enzyme N6-(dihydrolipoyl)lysine S-(2-methylpropanoyl)transferase (MNXR15106_i), EC 2.3.1.168
   dihydrolipoylprotein + isobutyryl-CoA ⇌ CoA + [Dihydrolipoyllysine-residue (2-methylpropanoyl)transferase] S-(2-methylpropanoyl)dihydrolipoyllysine  (intracellular)
   Genes: SATW20_15120

12. 3-methylbutanoyl-CoA:enzyme N6-(dihydrolipoyl)lysine S-(3-methylbutanoyl)transferase (MNXR15557_i), EC 2.3.1.168
   dihydrolipoylprotein + isovaleryl-CoA ⇌ CoA + [Dihydrolipoyllysine-residue (2-methylpropanoyl)transferase] S-(3-methylbutanoyl)dihydrolipoyllysine  (intracellular)
   Genes: SATW20_15120

13. L-leucine:NAD+ oxidoreductase (deaminating) (MNXR5732_i), EC 1.4.1.9
   H(+) + NADH(2-) + NH4(+) + 4-methyl-2-oxopentanoate ⇌ L-leucine zwitterion + H2O + NAD(+)  (intracellular)
   Genes: SATW20_06240

14. L-Leucine:2-oxoglutarate aminotransferase (MNXR31792_i), EC 2.6.1.42, 2.6.1.6, 2.6.1.67
   4-methyl-2-oxopentanoate + L-glutamate ⇌ L-leucine zwitterion + 2-oxoglutarate  (intracellular)
   Genes: SATW20_06240

15. L-Valine:2-oxoglutarate aminotransferase (MNXR32586_i), EC 2.6.1.42, 2.6.1.6
   3-methyl-2-oxobutanoate + L-glutamate ⇌ L-valine zwitterion + 2-oxoglutarate  (intracellular)
   Genes: SATW20_06240

16. L-Isoleucine:2-oxoglutarate aminotransferase (MNXR31743_i), EC 2.6.1.42, 2.6.1.67
   2-oxoglutarate + L-isoleucine zwitterion ⇌ (S)-3-methyl-2-oxovalerate + L-glutamate  (intracellular)
   Genes: SATW20_06240

17. L-Isoleucine:oxygen oxidoreductase (deaminating) (MNXR5949_i), EC 1.4.3.2
   H2O + L-isoleucine zwitterion + dioxygen ⇌ NH4(+) + hydrogen peroxide + (S)-3-methyl-2-oxovalerate  (intracellular)
   Genes: SATW20_06240

18. L-Valine:NAD+ oxidoreductase(deaminating) (MNXR14818_i), EC 1.4.1.23, 1.4.1.9
   H(+) + NADH(2-) + NH4(+) + 3-methyl-2-oxobutanoate ⇌ L-valine zwitterion + H2O + NAD(+)  (intracellular)
   Genes: SATW20_06240

Genes: SATW20_10910, SATW20_15150, SATW20_12830, SATW20_12840, SATW20_14130, SATW20_14140, SATW20_15120, SATW20_15130, SATW20_15140, SATW20_10880, SATW20_10890, SATW20_10900, SATW20_04220, SATW20_06450, SATW20_26680, SATW20_06240